Pathway: Terpenoid backbone biosynthesis - Brevibacterium sp. BDJS002
KEGG pathway breb00900
Organism: Brevibacterium sp. BDJS002 (Prokaryotes > Bacteria > Actinomycetota > Brevibacterium)
Genes are placed on KEGG's reference pathway by orthology. The organism may not use every step.
Only part of this genome's gene assignments is listed here.
Class: Metabolism > Metabolism of terpenoids and polyketides

[C5 isoprenoid biosynthesis, non-mevalonate pathway (module M00096, partly present)]
(1) D-Glyceraldehyde 3-phosphate + Pyruvate <=> 1-Deoxy-D-xylulose 5-phosphate. Pyruvate + D-Glyceraldehyde 3-phosphate <=> 1-Deoxy-D-xylulose 5-phosphate + CO2 (R05636, EC 2.2.1.7). Catalysed by 1-deoxy-D-xylulose-5-phosphate synthase: dxs (PGC08_11725).
(2) 1-Deoxy-D-xylulose 5-phosphate => 2-C-Methyl-D-erythritol 4-phosphate. Reaction R05688.
(3) 2-C-Methyl-D-erythritol 4-phosphate => 4-(Cytidine 5'-diphospho)-2-C-methyl-D-erythritol. Reaction R05633.
(4) 4-(Cytidine 5'-diphospho)-2-C-methyl-D-erythritol => 2-Phospho-4-(cytidine 5'-diphospho)-2-C-methyl-D-erythritol. 4-(Cytidine 5'-diphospho)-2-C-methyl-D-erythritol + ATP <=> 2-Phospho-4-(cytidine 5'-diphospho)-2-C-methyl-D-erythritol + ADP (R05634, EC 2.7.1.148). Catalysed by 4-diphosphocytidyl-2-C-methyl-D-erythritol kinase: PGC08_14625.
(5) 2-Phospho-4-(cytidine 5'-diphospho)-2-C-methyl-D-erythritol => 2-C-Methyl-D-erythritol 2,4-cyclodiphosphate. 2-Phospho-4-(cytidine 5'-diphospho)-2-C-methyl-D-erythritol <=> 2-C-Methyl-D-erythritol 2,4-cyclodiphosphate + CMP (R05637, EC 4.6.1.12). Catalysed by 2-C-methyl-D-erythritol 2,4-cyclodiphosphate synthase: ispF (PGC08_16430).
(6) 2-C-Methyl-D-erythritol 2,4-cyclodiphosphate => 1-Hydroxy-2-methyl-2-butenyl 4-diphosphate. 2-C-Methyl-D-erythritol 2,4-cyclodiphosphate + 2 Reduced ferredoxin <=> 1-Hydroxy-2-methyl-2-butenyl 4-diphosphate + H2O + 2 Oxidized ferredoxin (R08689, EC 1.17.7.1). Catalysed by (E)-4-hydroxy-3-methylbut-2-enyl-diphosphate synthase: ispG (PGC08_12950). Alternatively: 1-Hydroxy-2-methyl-2-butenyl 4-diphosphate + H2O + Oxidized flavodoxin <=> 2-C-Methyl-D-erythritol 2,4-cyclodiphosphate + Reduced flavodoxin (R10859, EC 1.17.7.3). Catalysed by (E)-4-hydroxy-3-methylbut-2-enyl-diphosphate synthase: ispG.
(7) 1-Hydroxy-2-methyl-2-butenyl 4-diphosphate => Isopentenyl diphosphate. Reaction R05884.
(8) Isopentenyl diphosphate <=> Dimethylallyl diphosphate (R01123, EC 5.3.3.2). Catalysed by isopentenyl-diphosphate Delta-isomerase: idi (PGC08_15470).

[Further reactions]
- Acetyl-CoA <=> Acetoacetyl-CoA. 2 Acetyl-CoA <=> CoA + Acetoacetyl-CoA (R00238, EC 2.3.1.9). Catalysed by acetyl-CoA C-acetyltransferase: PGC08_00890, PGC08_09130, PGC08_18465.
- trans,trans-Farnesyl diphosphate => di-trans,poly-cis-Undecaprenyl diphosphate. trans,trans-Farnesyl diphosphate + 8 Isopentenyl diphosphate <=> di-trans,poly-cis-Undecaprenyl diphosphate + 8 Diphosphate (R06447, EC 2.5.1.31). Catalysed by undecaprenyl diphosphate synthase: PGC08_11630.
